Shewanella_sediminis_HAW-EB3_SEED_model (yw595/SEED): Pterin biosynthesis
Organism: Shewanella sediminis
8 reactions and 4 genes.

- H2O + GTP → Formamidopyrimidine nucleoside triphosphate in the cytosol. GTP 7,8-8,9-dihydrolase (EC 3.5.4.16), encoded by peg.393.
- H2O + Formamidopyrimidine nucleoside triphosphate ⇌ Formate + H+ + 2,5-Diaminopyrimidine nucleoside triphosphate in the cytosol. Formamidopyrimidine nucleoside triphosphate 7,8-8,9-dihydrolase (EC 3.5.4.16), encoded by peg.393.
- 2,5-Diaminopyrimidine nucleoside triphosphate ⇌ 2,5-Diamino-6-(5'-triphosphoryl-3',4'-trihydroxy-2'-oxopentyl)- amino-4-oxopyrimidine in the cytosol. GTP 7,8-8,9-dihydrolase (EC 3.5.4.16), encoded by peg.393.
- 2,5-Diamino-6-(5'-triphosphoryl-3',4'-trihydroxy-2'-oxopentyl)- amino-4-oxopyrimidine → H2O + 7,8-Dihydroneopterin 3'-triphosphate in the cytosol. 2-Amino-4-hydroxy-6-(erythro-1,2,3-trihydroxypropyl) (EC 3.5.4.16), encoded by peg.393.
- NADH + H+ + Dihydrobiopterin ⇌ NAD + Tetrahydrobiopterin in the cytosol. NADH:6,7-dihydropteridine oxidoreductase (EC 1.5.1.34), encoded by peg.4026.
- NADPH + H+ + Dihydrobiopterin ⇌ NADP + Tetrahydrobiopterin in the cytosol. NADPH:6,7-dihydropteridine oxidoreductase (EC 1.5.1.34), encoded by peg.4026.
- O2 + L-Phenylalanine + Tetrahydrobiopterin → L-Tyrosine + 4a-Hydroxytetrahydrobiopterin in the cytosol. L-phenylalanine,tetrahydrobiopterin:oxygen (EC 1.14.16.1), encoded by peg.3127.
- 4a-Hydroxytetrahydrobiopterin ⇌ H2O + Dihydrobiopterin in the cytosol. 4a-hydroxytetrahydrobiopterin hydro-lyase (EC 4.2.1.96), encoded by peg.3126.

Genes: peg.393, peg.4026, peg.3126, peg.3127